Organism: Saccharomyces cerevisiae S288C
Source: YMDB

## Reactions of these enzymes among the pathway's metabolites
1. PA(12:0/14:0) + Hydrogen Ion + Cytidine triphosphate => Pyrophosphate + CDP-DG(12:0/14:0); enzyme: Phosphatidate cytidylyltransferase (CDS1), Phosphatidate cytidylyltransferase, mitochondrial (TAM41)
2. CDP-DG(12:0/14:0) + Glycerol 3-phosphate => PGP(16:0/16:0) + Hydrogen Ion + Cytidine monophosphate; enzyme: CDP-diacylglycerol--glycerol-3-phosphate 3-phosphatidyltransferase (PGS1)
3. PGP(16:0/16:0) + water => phosphate + PG(16:0/16:0); enzyme: Phosphatidylglycerophosphatase GEP4, mitochondrial (GEP4)
4. PG(16:0/16:0) + CDP-DG(15:1(11Z)/25:1(11Z)) => Cytidine monophosphate + Hydrogen Ion + CL(12:0/14:0/15:1(11Z)/25:1(11Z)); enzyme: Cardiolipin synthase (CRD1)
5. CL(12:0/14:0/15:1(11Z)/25:1(11Z)) => 1-MLCL(0:0/16:0/16:0/16:0); enzyme: Cld1p (N1P9W4)
6. 2-MLCL(16:0/16:0/16:0/0:0) => CL(12:0/14:0/15:1(11Z)/25:1(11Z)); enzyme: Taz1p (N1NWI7)

## Proteins
Probable 1-acyl-sn-glycerol-3-phosphate acyltransferase (SLC1, YDL052C, P33333); Glycerol-3-phosphate O-acyltransferase 1 (GPT1, YBL011W, P32784); Glycerol-3-phosphate O-acyltransferase 2 (GPT2, YKR067W, P36148); Lysophospholipid acyltransferase (ALE1, YOR175C, Q08548); CDP-diacylglycerol--glycerol-3-phosphate 3-phosphatidyltransferase (PGS1, YCL004W, P25578); Phosphatidate cytidylyltransferase (CDS1, YBR029C, P38221); Cardiolipin synthase (CRD1, YDL142C, Q07560); Lipase 5 (TGL5, YOR081C, Q12043); Lipase 4 (TGL4, YKR089C, P36165); Phosphatidylglycerophosphatase GEP4, mitochondrial (GEP4, YHR100C, P38812); Taz1p (N1NWI7); Cld1p (N1P9W4); Mitochondrial distribution and morphology protein 35 (MDM35, YKL053C-A, O60200); Mitochondrial distribution and morphology protein 10 (MDM10, YAL010C, P18409); Maintenance of mitochondrial morphology protein 1 (MMM1, YLL006W, P41800); Mitochondrial distribution and morphology protein 34 (MDM34, YGL219C, P53083); Phosphatidate cytidylyltransferase, mitochondrial (TAM41, YGR046W, P53230); Protein UPS1, mitochondrial (UPS1, YLR193C, Q05776); Lysophosphatidic acid:oleoyl-CoA acyltransferase 1 (LOA1, YPR139C, Q06508); Mitochondrial distribution and morphology protein 12 (MDM12, YOL009C, Q92328)

## Metabolites
Coenzyme A; Glycerol 3-phosphate; Pyrophosphate; LPA(16:0/0:0); Cytidine triphosphate; Palmityl-CoA; Dihydroxyacetone phosphate; Cytidine monophosphate; NADPH; NADP; hexadec-2-enoyl-CoA; palmitoyl-CoA; hydron; water; phosphate; PA(16:0/16:1(9Z)); CL(12:0/14:0/15:1(11Z)/25:1(11Z)); 1-MLCL(0:0/16:0/16:0/16:0); 2-MLCL(16:0/16:0/16:0/0:0); CDP-DG(12:0/14:0); CDP-DG(15:1(11Z)/25:1(11Z)); PA(12:0/14:0); PGP(16:0/16:0); PG(16:0/16:0); Glycerone phosphate

Pathway: Cardiolipin Biosynthesis CL(12:0/14:0/15:1(11Z)/25:1(11Z)) (PW006179)